Propanoate metabolism in Staphylothermus hellenicus (strain DSM 12710 / JCM 10830 / BK20S6-10-b1 / P8)
Subsystem of Path2Models BMID000000140958, a genome-scale metabolic model of Staphylothermus hellenicus (strain DSM 12710 / JCM 10830 / BK20S6-10-b1 / P8). It holds 9 reactions and 15 genes.
The model assigns no subsystems; reactions are grouped by the KEGG pathway of their KEGG reaction, so a group may be only a fragment of its pathway. Arrows are two-way because the pipeline did not curate directions.

1. Acetyl-CoA:acetyl-CoA C-acetyltransferase (MNXR341_i), EC 2.3.1.16, 2.3.1.9
   CoA + acetoacetyl-CoA(4-) <=> 2 acetyl-CoA(4-)  (intracellular)
   Genes: SHELL_RS04980
   KEGG R00238

2. Acetyl-CoA:carbon-dioxide ligase (ADP-forming) (MNXR358_i), EC 6.4.1.2
   H(+) + malonyl-CoA(5-) + ADP + phosphate <=> acetyl-CoA(4-) + ATP + bicarbonate  (intracellular)
   Genes: SHELL_RS04970
   KEGG R00742

3. Propanoyl-CoA:carbon-dioxide ligase (ADP-forming) (MNXR4384_i), EC 6.4.1.3
   H(+) + (S)-methylmalonyl-CoA(5-) + ADP + phosphate <=> ATP + bicarbonate + propionyl-CoA(4-)  (intracellular)
   Genes: SHELL_RS04970
   KEGG R01859

4. Propanoate:CoA ligase (ADP-forming) (MNXR359_i), EC 6.2.1.13
   ADP + propionyl-CoA(4-) + phosphate <=> CoA + ATP + propionate  (intracellular)
   Genes: acs or SHELL_RS05885
   KEGG R00920

5. 2-oxobutanoate:ferredoxin 2-oxidoreductase (CoA-propanoylating) (MNXR6978_i), EC 1.2.7.1, 1.2.7.2
   2 H(+) + CO(2) + 2 reduced ferredoxin + propionyl-CoA(4-) <=> CoA + 2-oxobutanoate + 2 oxidized ferredoxin  (intracellular)
   Genes: SHELL_RS04850 or SHELL_RS04855 or SHELL_RS04860 or SHELL_RS04865 or SHELL_RS07170 or SHELL_RS07175 or SHELL_RS07180 or porB
   KEGG R01199

6. beta-alanine:2-oxoglutarate aminotransferase (MNXR32735_i), EC 2.6.1.19, 2.6.1.55
   3-oxopropanoate + L-glutamate <=> beta-alanine zwitterion + 2-oxoglutarate  (intracellular)
   Genes: SHELL_RS03995
   KEGG R00908

7. L-Alanine:3-oxopropanoate aminotransferase (MNXR738_i), EC 2.6.1.18
   3-oxopropanoate + L-alanine zwitterion <=> beta-alanine zwitterion + pyruvate  (intracellular)
   Genes: SHELL_RS03995
   KEGG R00907

8. Succinate:CoA ligase (ADP-forming) (MNXR4958_i), EC 6.2.1.4, 6.2.1.5
   ADP + phosphate + succinyl-CoA(5-) <=> CoA + succinate(2-) + ATP  (intracellular)
   Genes: sucD or sucC
   KEGG R00405

9. Succinate:CoA ligase (GDP-forming) (MNXR55927_i), EC 6.2.1.4
   H(+) + CoA + succinate(2-) + GTP <=> GDP(2-) + phosphate + succinyl-CoA(5-)  (intracellular)
   Genes: sucD or sucC
   KEGG R00432